Galactose metabolism in Yersinia kristensenii ATCC 33638
Subsystem of AGORA 1.03 Yersinia kristensenii ATCC 33638, a genome-scale metabolic model of Yersinia kristensenii ATCC 33638. It holds 7 reactions and 14 genes.

reaction | equation | compartment | EC | gene rule | PMID
DDPGALA: 2-dehydro-3-deoxy-6-phosphogalactonate aldolase | 2-Dehydro-3-deoxy-D-galactonate 6-phosphate ⇌ Glyceraldehyde 3-phosphate + pyruvate | cytosol | 4.1.2.21, 4.1.2.55 | g.2094.peg.935 | -
GAL6PI: galactose-6-phosphate isomerase | 6-Phospho-D-galactose ⇌ D-Tagatose 6-phosphate | cytosol | - | g.2094.peg.488 | -
GALU: UTP-Glucose-1-Phosphate Uridylyltransferase | D-Glucose 1-phosphate + H+ + UTP ⇌ Diphosphate + UDPglucose | cytosol | - | g.2094.peg.2130 or g.2094.peg.4085 or g.2094.peg.2330 or g.2094.peg.1893 or g.2094.peg.4456 | -
UDPG4E: UDPglucose 4-Epimerase | UDPglucose ⇌ UDP-D-galactose(2-) | cytosol | 5.1.3.2 | g.2094.peg.2530 or g.2094.peg.1292 or g.2094.peg.1353 | -
GALT: Galactose-1-Phosphate Uridylyltransferase | (2R,3R,4S,5R,6R)-3,4,5-trihydroxy-6-(hydroxymethyl)oxan-2-yl phosphate + H+ + UTP ⇌ Diphosphate + UDP-D-galactose(2-) | cytosol | 2.7.7.10, 2.7.7.64 | g.2094.peg.2387 | -
LACZ: b-galactosidase | H2O + Lactose → D-Galactose + D-glucose | cytosol | 3.2.1.108, 3.2.1.23 | ((g.2094.peg.2509 or g.2094.peg.2669)) or ((g.2094.peg.2509 or g.2094.peg.2669)) | -
GALK: Galactokinase | ATP + D-Galactose → ADP + (2R,3R,4S,5R,6R)-3,4,5-trihydroxy-6-(hydroxymethyl)oxan-2-yl phosphate + H+ | cytosol | - | g.2094.peg.2241 | -

Genes: g.2094.peg.935, g.2094.peg.488, g.2094.peg.2241, g.2094.peg.2387, g.2094.peg.2130, g.2094.peg.4085, g.2094.peg.2330, g.2094.peg.1893, g.2094.peg.4456, g.2094.peg.2509, g.2094.peg.2669, g.2094.peg.2530, g.2094.peg.1292, g.2094.peg.1353